Pathway: Ribosome biogenesis in eukaryotes - Paenarthrobacter sp. R1
KEGG pathway phrz03008
Organism: Paenarthrobacter sp. R1 (Prokaryotes > Bacteria > Actinomycetota > Paenarthrobacter)
Projected from a reference pathway through KEGG orthologs, so not all of it need apply to this organism.
Only part of this genome's gene assignments is listed here.
Class: Genetic Information Processing > Translation

[Genes]
- rnc (QN084_02270): (GenBank) ribonuclease III [K03685; EC 3.1.26.3]
- orn (QN084_00745): oligoribonuclease [K13288; EC 3.1.-.-]
